A KEGG organism pathway
Organism: Staphylococcus lugdunensis N920143 (Prokaryotes > Bacteria > Bacilli > Staphylococcus)
The steps and any description are KEGG's general ones. This genome's genes are matched to them by orthology.

[Genes]
secF (SLUG_12810): putative protein-export membrane protein [K12257]
secE (SLUG_22720): preprotein translocase SecE subunit [K03073]
secG (SLUG_20210): putative protein-export membrane protein [K03075]
secY (SLUG_07890): preprotein translocase SecY subunit [K03076]
SLUG_12800: putative exported protein [K03210]
oxaA (SLUG_02440): membrane protein OxaA [K03217]
oxaA-a (SLUG_05610): membrane protein OxaA [K03217]
SLUG_09750: putative membrane protein [K03217]
secA (SLUG_20460): preprotein translocase SecA subunit [K03070; EC 7.4.2.8]
SLUG_16680: putative cell division protein [K03110]
ffh (SLUG_16660): signal recognition particle protein [K03106; EC 3.6.5.4]
SLUG_06660: putative Sec-independent protein translocase protein [K03116]
SLUG_06650: putative Sec-independent protein translocase protein [K03118]

This pathway is Bacterial secretion system - Staphylococcus lugdunensis N920143.
KEGG pathway sln03070
Class: Environmental Information Processing > Membrane transport
